Streptomycin biosynthesis - Haloplanus rubicundus CBA1113
KEGG pathway haj00521
Organism: Haloplanus rubicundus CBA1113 (Prokaryotes > Archaea > Methanobacteriota > Haloplanus)
Derived from the reference map by orthology, which does not show that the pathway is active here.
Class: Metabolism > Biosynthesis of other secondary metabolites

Streptomycin is an aminocyclitol-aminoglycoside antibiotic produced by Streptomyces griseus. Streptomycin consists of aminocyclitol (streptidine), 6-deoxyhexose (streptose), and N-methyl-L-glucosamine moieties, which are formed by independent biosynthetic pathways. All of the moieties are derived from D-glucose. The streptidine moiety is synthesized via myo-inositol, which is then oxidized at C-1 and transaminated to give scyllo-inosamine. After phosphorylation, the compound is transamidinated by arginine. The same procedure is repeated at the C-3 position. The streptose moiety is made from D-glucose via a dTDP-glucose pathway. The exact biosynthetic route for the N-methyl-L-glucosamine moiety is unknown, though the biosynthetic gene cluster have been proposed.

[Reactions]
- D-Glucose 1-phosphate => dTDP-glucose. dTTP + D-Glucose 1-phosphate <=> Diphosphate + dTDP-glucose (R02328, EC 2.7.7.24). Catalysed by glucose-1-phosphate thymidylyltransferase: DU500_07480, DU500_07875, DU500_11820, DU500_15330, DU500_15460; UDP-N-acetylglucosamine diphosphorylase / glucose-1-phosphate thymidylyltransferase / UDP-N-acetylgalactosamine diphosphorylase / glucosamine-1-phosphate N-acetyltransferase / galactosamine-1-phosphate N-acetyltransferase: DU500_07420, DU500_15345.
- D-Glucose 1-phosphate <=> D-Glucose 6-phosphate (R08639, EC 5.4.2.2). Catalysed by phosphomannomutase / phosphoglucomutase: glmM (DU500_02380).
- D-Glucose => D-Glucose 6-phosphate. ATP + D-Glucose <=> ADP + D-Glucose 6-phosphate (R00299, EC 2.7.1.2). Catalysed by glucokinase: DU500_01095.

[Compounds on the reference map, across all species]
D-Glucose; D-Glucose 6-phosphate; D-Glucose 1-phosphate; myo-Inositol; Streptomycin; dTDP-4-dehydro-beta-L-rhamnose; 2,4,6/3,5-Pentahydroxycyclohexanone; dTDP-glucose; Streptidine 6-phosphate; Streptomycin 6-phosphate; 1-Amino-1-deoxy-scyllo-inositol; Dihydrostreptomycin 6-phosphate; 1-Amino-1-deoxy-scyllo-inositol 4-phosphate; 1-Guanidino-1-deoxy-scyllo-inositol 4-phosphate; 1D-1-Guanidino-3-amino-1,3-dideoxy-scyllo-inositol; dTDP-L-rhamnose; dTDP-L-dihydrostreptose; 1D-myo-Inositol 3-phosphate; 1-Guanidino-1-deoxy-scyllo-inositol; 1D-1-Guanidino-1-deoxy-3-dehydro-scyllo-inositol; O-(1->4)-alpha-L-Dihydrostreptosyl-streptidine 6-phosphate; NDP-N-methyl-L-glucosamine; N1-Amidinostreptamine 6-phosphate; dTDP-4-oxo-6-deoxy-D-glucose

[Drugs]
- Streptomycin (INN)
